One subsystem of miBC2022_Adlercreutzia_murintestinalis_DSM112345-draft (thh32/MiMiC2), a genome-scale metabolic model of an organism or community that the file does not name: 4 reactions and 3 genes.

- ATP + L-Aspartate <-> ADP + 4-Phospho-L-aspartate in the cytosol. ATP:L-aspartate 4-phosphotransferase (EC 2.7.2.4), encoded by NODE_2_length_128759_cov_15.094683_24169_25356.
- Phosphate + NADP + L-Aspartate4-semialdehyde <-> H+ + NADPH + 4-Phospho-L-aspartate in the cytosol. L-Aspartate-4-semialdehyde:NADP+ oxidoreductase (phosphorylating) (EC 1.2.1.11), encoded by NODE_2_length_128759_cov_15.094683_28406_29452.
- H+ + NADH + L-Aspartate4-semialdehyde -> NAD + L-Homoserine in the cytosol. L-Homoserine:NAD+ oxidoreductase (EC 1.1.1.3), encoded by NODE_1_length_149582_cov_16.118143_66788_65673.
- H+ + NADPH + L-Aspartate4-semialdehyde -> NADP + L-Homoserine in the cytosol. L-Homoserine:NADP+ oxidoreductase (EC 1.1.1.3), encoded by NODE_1_length_149582_cov_16.118143_66788_65673.

Genes: NODE_2_length_128759_cov_15.094683_24169_25356, NODE_1_length_149582_cov_16.118143_66788_65673, NODE_2_length_128759_cov_15.094683_28406_29452

Subsystem: L-homoserine biosynthesis